Cardiolipin Biosynthesis CL(20:4(5Z,8Z,11Z,14Z)/18:2(9Z,12Z)/22:5(7Z,10Z,13Z,16Z,19Z)/22:5(7Z,10Z,13Z,16Z,19Z)) (SMP0072110, PW073126)

Organism: Mus musculus
Category: Metabolic

Steps:
1. NADH + Dihydroxyacetone phosphate + Hydrogen Ion => NAD + Glycerol 3-phosphate; catalyst: Glycerol-3-phosphate dehydrogenase [NAD(+)], cytoplasmic (Gpd1)
2. Arachidonyl-CoA + Glycerol 3-phosphate => Coenzyme A + LPA(20:4(5Z,8Z,11Z,14Z)/0:0); catalyst: Glycerol-3-phosphate acyltransferase 1, mitochondrial (Gpam)
3. Linoleoyl-CoA + LPA(20:4(5Z,8Z,11Z,14Z)/0:0) => PA(20:4(5Z,8Z,11Z,14Z)/18:2(9Z,12Z)) + Coenzyme A; catalyst: 1-acyl-sn-glycerol-3-phosphate acyltransferase epsilon (Agpat5)
4. Transport: PA(20:4(5Z,8Z,11Z,14Z)/18:2(9Z,12Z)) [Mitochondrial Outer Membrane] => PA(20:4(5Z,8Z,11Z,14Z)/18:2(9Z,12Z)) [Mitochondrial Inner Membrane]
5. PA(20:4(5Z,8Z,11Z,14Z)/18:2(9Z,12Z)) + Cytidine triphosphate => CDP-DG(20:4(5Z,8Z,11Z,14Z)/18:2(9Z,12Z)) + Pyrophosphate; catalyst: Phosphatidate cytidylyltransferase 2 (Cds2); EC 2.7.7.41
6. CDP-DG(20:4(5Z,8Z,11Z,14Z)/18:2(9Z,12Z)) + Glycerol 3-phosphate => Cytidine monophosphate + PGP(20:4(5Z,8Z,11Z,14Z)/18:2(9Z,12Z)); catalyst: CDP-diacylglycerol--glycerol-3-phosphate 3-phosphatidyltransferase, mitochondrial (Pgs1); EC 2.7.8.5
7. Water + PGP(20:4(5Z,8Z,11Z,14Z)/18:2(9Z,12Z)) => PG(20:4(5Z,8Z,11Z,14Z)/18:2(9Z,12Z)) + Phosphate; catalyst: Phosphatidylglycerophosphatase and protein-tyrosine phosphatase 1 (Ptpmt1)
8. PG(20:4(5Z,8Z,11Z,14Z)/18:2(9Z,12Z)) + CDP-DG(22:5(7Z,10Z,13Z,16Z,19Z)/22:5(7Z,10Z,13Z,16Z,19Z)) => Cytidine monophosphate + CL(20:4(5Z,8Z,11Z,14Z)/18:2(9Z,12Z)/22:5(7Z,10Z,13Z,16Z,19Z)/22:5(7Z,10Z,13Z,16Z,19Z)); catalyst: Cardiolipin synthase (CMP-forming) (Crls1)

Linked pathways:
Glycolysis via Dihydroxyacetone phosphate

Proteins:
Glycerol-3-phosphate acyltransferase 1, mitochondrial (Gpam, Q61586); Phosphatidylglycerophosphatase and protein-tyrosine phosphatase 1 (Ptpmt1, Q66GT5); CDP-diacylglycerol--glycerol-3-phosphate 3-phosphatidyltransferase, mitochondrial (Pgs1, Q8BHF7); Phosphatidate cytidylyltransferase 2 (Cds2, Q99L43); 1-acyl-sn-glycerol-3-phosphate acyltransferase epsilon (Agpat5, Q9D1E8); Cardiolipin synthase (CMP-forming) (Crls1, Q80ZM8); Glycerol-3-phosphate dehydrogenase [NAD(+)], cytoplasmic (Gpd1, P13707)

Metabolites:
Arachidonyl-CoA; CDP-DG(20:4(5Z,8Z,11Z,14Z)/18:2(9Z,12Z)); CDP-DG(22:5(7Z,10Z,13Z,16Z,19Z)/22:5(7Z,10Z,13Z,16Z,19Z)); CL(20:4(5Z,8Z,11Z,14Z)/18:2(9Z,12Z)/22:5(7Z,10Z,13Z,16Z,19Z)/22:5(7Z,10Z,13Z,16Z,19Z)); Coenzyme A; Cytidine monophosphate; Cytidine triphosphate; Dihydroxyacetone phosphate; Glycerol 3-phosphate; Hydrogen Ion; LPA(20:4(5Z,8Z,11Z,14Z)/0:0); Linoleoyl-CoA; NAD; NADH; PA(20:4(5Z,8Z,11Z,14Z)/18:2(9Z,12Z)); PG(20:4(5Z,8Z,11Z,14Z)/18:2(9Z,12Z)); PGP(20:4(5Z,8Z,11Z,14Z)/18:2(9Z,12Z)); Phosphate; Pyrophosphate; Water

Summary:
Cardiolipin (CL) is an important component of the inner mitochondrial membrane where it constitutes about 20% of the total lipid composition. It is essential for the optimal function of numerous enzymes that are involved in mitochondrial energy metabolism (Wikipedia). Cardiolipin biosynthesis occurs mainly in the mitochondria, but there also exists an alternative synthesis route for CDP-diacylglycerol that takes place in the endoplasmic reticulum. This second route may supplement this pathway. All membrane-localized enzymes are coloured dark green in the image. First, dihydroxyacetone phosphate (or glycerone phosphate) from glycolysis is used by the cytosolic enzyme glycerol-3-phosphate dehydrogenase [NAD(+)] to synthesize sn-glycerol 3-phosphate. Second, the mitochondrial outer membrane enzyme glycerol-3-phosphate acyltransferase esterifies an acyl-group to the sn-1 position of sn-glycerol 3-phosphate to form 1-acyl-sn-glycerol 3-phosphate (lysophosphatidic acid or LPA). Third, the enzyme 1-acyl-sn-glycerol-3-phosphate acyltransferase converts LPA into phosphatidic acid (PA or 1,2-diacyl-sn-glycerol 3-phosphate) by esterifying an acyl-group to the sn-2 position of the glycerol backbone. PA is then transferred to the inner mitochondrial membrane to continue cardiolipin synthesis. Fourth, magnesium-dependent phosphatidate cytidylyltransferase catalyzes the conversion of PA into CDP-diacylglycerol. Fifth, CDP-diacylglycerol--glycerol-3-phosphate 3-phosphatidyltransferase synthesizes phosphatidylglycerophosphate (PGP). Sixth, phosphatidylglycerophosphatase and protein-tyrosine phosphatase dephosphorylates PGP to form phosphatidylglycerol (PG). Last, cardiolipin synthase catalyzes the synthesis of cardiolipin by transferring a phosphatidyl group from a second CDP-diacylglycerol to PG. It requires a divalent metal cation cofactor.